Biotin Biosynthesis in an organism or community that the file does not name
Subsystem of 2015_07_29_model (marichards/methanococcus), a genome-scale metabolic model of an organism or community that the file does not name. It holds 4 reactions and 4 genes.

1. 6-Carboxyhyxanoate:CoA ligase (AMP-forming) (rxn02296_c0), EC 6.2.1.14
   H + CoA + ATP + Pimelate => PPi + AMP + Pimeloyl-CoA  (cytosol)
   Genes: mmp1575

2. S-Adenosyl-L-methionine:8-amino-7-oxononanoate aminotransferase (rxn02312_c0), EC 2.6.1.62
   S-Adenosyl-L-methionine + 8-Amino-7-oxononanoate <=> 7-8-Diaminononanoate + S-Adenosyl-4-methylthio-2-oxobutanoate  (cytosol)
   Genes: mmp0865

3. 7,8-Diaminononanoate:carbon-dioxide cyclo-ligase (rxn02277_c0), EC 6.3.3.3
   CO2 + ATP + 7-8-Diaminononanoate => 3 H + Phosphate + ADP + Dethiobiotin  (cytosol)
   Genes: mmp1573

4. Biotin synthase (rxn08180_c0), EC 2.8.1.6
   S-Adenosyl-L-methionine + Dethiobiotin + S => H + L-Methionine + 5'-Deoxyadenosine + BIOT  (cytosol)
   Genes: mmp1238